One subsystem of Enterobacter-Hormaechei (paromita98/RECONSTRUCTION-OF-GENOME-SCALE-METABOLIC-MODEL), a genome-scale metabolic model of Enterobacter hormaechei: 11 reactions and 3 genes.

1. ATP:adenosine 5'-phosphotransferase, EC 2.7.1.74
   ATP + Adenosine => H+ + ADP + AMP  (cytosol)

2. ATP:thymidine 5'-phosphotransferase, EC 2.7.1.145, 2.7.1.21, 2.7.1.75
   ATP + Thymidine => H+ + ADP + dTMP  (cytosol)
   Genes: NZ_CP035385_1_2653681_2653073

3. TMDSf, EC 2.1.1.45
   5-10-Methylenetetrahydrofolate + dUMP + FMNH2 <=> H+ + FMN + Tetrahydrofolate + dTMP  (cytosol)
   Genes: NZ_CP035385_1_3764531_3763740

4. ATP:deoxycitidine 5'-phosphotransferase, EC 2.7.1.74
   ATP + Deoxycytidine => H+ + ADP + dCMP  (cytosol)

5. Cytidine aminohydrolase, EC 3.5.4.5, 3.5.4.14
   H2O + H+ + Cytidine => NH3 + Uridine  (cytosol)
   Genes: NZ_CP035385_1_3177343_3178221

6. NTP:deoxycitidine 5'-phosphotransferase, EC 2.7.1.74
   NTP + Deoxycytidine => H+ + NDP + dCMP  (cytosol)

7. Deoxycytidine aminohydrolase, EC 3.5.4.5, 3.5.4.14
   H2O + H+ + Deoxycytidine => NH3 + Deoxyuridine  (cytosol)
   Genes: NZ_CP035385_1_3177343_3178221

8. ATP:deoxyuridine 5'-phosphotransferase, EC 2.7.1.145, 2.7.1.21, 2.7.1.75
   ATP + Deoxyuridine => H+ + ADP + dUMP  (cytosol)
   Genes: NZ_CP035385_1_2653681_2653073

9. 5,10-Methylenetetrahydrofolate:dUMP C-methyltransferase, EC 2.1.1.45
   5-10-Methylenetetrahydrofolate + dUMP => Dihydrofolate + dTMP  (cytosol)
   Genes: NZ_CP035385_1_3764531_3763740

10. 5'-deoxy-5-fluorocytidine aminohydrolase, EC 3.5.4.5, 3.5.4.14
   H2O + H+ + 5'-Deoxy-5-fluorocytidine => NH3 + Doxifluridine  (cytosol)
   Genes: NZ_CP035385_1_3177343_3178221

11. ATP:5-fluorodeoxyuridine 5'-phosphotransferase, EC 2.7.1.145, 2.7.1.21, 2.7.1.75
   ATP + Floxuridine => ADP + 5-Fluorodeoxyuridine monophosphate  (cytosol)
   Genes: NZ_CP035385_1_2653681_2653073

Subsystem: pyrimidine deoxyribonucleosides salvage